One subsystem of PlantCoreMetabolism v2.0.0 (corihart/Thesis_code), a genome-scale metabolic model of an organism or community that the file does not name: 7 reactions.

1. 2-ISOPROPYLMALATESYN-RXN:NIL, EC 2.3.3.13
   2-KETO-ISOVALERATE + H2O + ACETYL-COA -> H+ + 3-CARBOXY-3-HYDROXY-ISOCAPROATE + CO-A  (plastid)

2. 3-ISOPROPYLMALISOM-RXN:NIL, EC 4.2.1.33
   3-CARBOXY-3-HYDROXY-ISOCAPROATE -> CPD-9451 + H2O  (plastid)

3. RXN-8991:NIL, EC 4.2.1.33
   H2O + CPD-9451 -> 2-D-THREO-HYDROXY-3-CARBOXY-ISOCAPROATE  (plastid)

4. 3-ISOPROPYLMALDEHYDROG-RXN:3-isopropylmalate dehydrogenase, EC 1.1.1.85
   2-D-THREO-HYDROXY-3-CARBOXY-ISOCAPROATE + NAD -> NADH + CPD-7100 + H+  (plastid)

5. RXN-7800:NIL
   CPD-7100 + H+ -> CARBON-DIOXIDE + 2K-4CH3-PENTANOATE  (plastid)

6. BRANCHED-CHAINAMINOTRANSFERLEU-RXN:Branched-chain amino acid aminotransferase, EC 2.6.1.42
   L-Leucine + 2-KETOGLUTARATE <-> 2K-4CH3-PENTANOATE + L-Glutamate  (plastid)

7. BRANCHED-CHAINAMINOTRANSFERLEU-RXN:Branched-chain amino acid aminotransferase, EC 2.6.1.42
   2-KETOGLUTARATE + L-Leucine <-> L-Glutamate + 2K-4CH3-PENTANOATE  (mitochondrion)

Subsystem: leucinebiosynthesis